One subsystem of KBase model GCF_000023445.1, a genome-scale metabolic model of Maridesulfovibrio salexigens DSM 2638: 13 reactions and 8 genes.
The model file names no subsystems; reactions are grouped by the subsystem or pathway that their identifiers have in BiGG, VMH, KEGG or MetaCyc, so a group may be only a fragment of its pathway.

1. rxn03397_c0, EC 2.1.1.201
   S-Adenosyl-L-methionine + 2-Octaprenyl-6-methoxy-1,4-benzoquinone -> S-Adenosyl-homocysteine + H+ + 2-Octaprenyl-3-methyl-6-methoxy-1,4-benzoquinone  (cytosol)
   Genes: DESAL_RS00170

2. 3-demethylubiquinone-9 3-o-methyltransferase, EC 2.1.1.64
   S-Adenosyl-L-methionine + 2-Octaprenyl-3-methyl-5-hydroxy-6-methoxy-1,4-benzoquinone <-> S-Adenosyl-homocysteine + H+ + Ubiquinone-8  (cytosol)
   Genes: DESAL_RS18375

3. S-adenosyl-L-methionine:3-(all-trans-octaprenyl)benzene-1,2-diol 2-O-methyltransferase, EC 2.1.1.222
   S-Adenosyl-L-methionine + 2-Octaprenyl-6-hydroxyphenol <-> S-Adenosyl-homocysteine + H+ + 2-Octaprenyl-6-methoxyphenol  (cytosol)
   Genes: DESAL_RS18375

4. 2-Octaprenyl-3-methyl-6-methoxy-1,4-benzoquinone ,NADPH2:oxygen oxidoreductase, EC 1.14.13.-
   NADPH + O2 + H+ + 2-Octaprenyl-3-methyl-6-methoxy-1,4-benzoquinone -> H2O + NADP + 2-Octaprenyl-3-methyl-5-hydroxy-6-methoxy-1,4-benzoquinone  (cytosol)

5. L-Tyrosine:2-oxoglutarate aminotransferase, EC 2.6.1.1, 2.6.1.5, 2.6.1.57
   2-Oxoglutarate + L-Tyrosine <-> L-Glutamate + p-hydroxyphenylpyruvate  (cytosol)
   Genes: (DESAL_RS12270 and DESAL_RS17390 and DESAL_RS05510 and DESAL_RS19210) or DESAL_RS17390 or (DESAL_RS14895 and DESAL_RS00930)

6. rxn04674, EC 2.1.1.163
   S-Adenosyl-L-methionine + Demethylphylloquinone -> S-Adenosyl-homocysteine + H+ + Vitamin K1  (cytosol)
   Genes: DESAL_RS00170

7. Chorismate hydroxymutase, EC 5.4.4.2, 5.4.99.6
   Chorismate -> Isochorismate  (cytosol)

8. chorismate pyruvate-lyase (4-hydroxybenzoate-forming), EC 4.1.3.40
   Chorismate -> Pyruvate + 4-Hydroxybenzoate  (cytosol)

9. all-trans-octaprenyl-diphosphate:4-hydroxybenzoate 3-octaprenyltransferase, EC 2.5.1.-, 2.5.1.39
   4-Hydroxybenzoate + Farnesylfarnesylgeraniol -> PPi + H+ + 3-Octaprenyl-4-hydroxybenzoate  (cytosol)

10. 3-octaprenyl-4-hydroxybenzoate carboxy-lyase, EC 4.1.1.-
   H+ + 3-Octaprenyl-4-hydroxybenzoate -> CO2 + 2-Octaprenylphenol  (cytosol)

11. (1R,6R)-6-hydroxy-2-succinylcyclohexa-2,4-diene-1-carboxylate hydrolyase (2-succinylbenzoate-forming), EC 4.2.1.113
   SHCHC -> H2O + Succinylbenzoate  (cytosol)

12. O-Succinylbenzoate:CoA ligase (AMP-forming), EC 6.2.1.26
   ATP + CoA + Succinylbenzoate -> PPi + AMP + H+ + Succinylbenzoyl-CoA  (cytosol)

13. O-Succinylbenzoyl-CoA 1,4-dihydroxy-2-naphthoate-lyase, EC 4.1.3.36
   Succinylbenzoyl-CoA -> CoA + 1-4-Dihydroxy-2-naphthoate  (cytosol)

Genes: DESAL_RS18375, DESAL_RS00170, DESAL_RS12270, DESAL_RS17390, DESAL_RS05510, DESAL_RS19210, DESAL_RS14895, DESAL_RS00930

Subsystem: Ubiquinone and other terpenoid-quinone biosynthesis